Fatty acid oxidation in Homo sapiens (part 2 of 3)
Subsystem of blankName (saracardoso/Metabolic_Models), a genome-scale metabolic model of Homo sapiens. It holds 455 reactions and 65 genes.

162. Fatty Acid Beta Oxidation (C16->C16Oh), Mitochondrial
   FAD + H2O + palmitoyl-CoA → FADH2 + 3-Hydroxyhexadecanoyl Coenzyme A  (mitochondria)
   Genes: ACADVL and HADHA
   Evidence: PMID 9510849, 10657369

163. Transport of 3-Hydroxyhexadecanoylcoa from Mitochondria into the Cytosol
   3-Hydroxyhexadecanoyl Coenzyme A [mitochondria] ⇌ 3-Hydroxyhexadecanoyl Coenzyme A [cytosol]
   Genes: DBI
   Evidence: PMID 20511713, 11859412, 16908521, 8001684

164. Fatty Acid Beta Oxidation (C18->C18Oh), Mitochondrial
   FAD + H2O + stearoyl-CoA → FADH2 + (S)-3-Hydroxyoctadecanoyl Coenzyme A  (mitochondria)
   Genes: ACADVL and HADHA
   Evidence: PMID 11751554

165. Transport of (S)-3-Hydroxyoctadecanoyl Coenzyme A from Mitochondria into the Cytosol
   (S)-3-Hydroxyoctadecanoyl Coenzyme A [mitochondria] ⇌ (S)-3-Hydroxyoctadecanoyl Coenzyme A [cytosol]
   Genes: DBI
   Evidence: PMID 20511713, 11859412, 16908521, 8001684

166. Beta Oxidation of Fatty Acid, EC 4.2.1.74
   CoA + dihomo-gamma-linolenoyl-CoA + FAD + H2O + NAD+ → acetyl-CoA + FADH2 + gamma-linolenoyl-CoA + H+ + NADH  (mitochondria)
   Genes: ACADM or ACADS

167. Beta Oxidation of Fatty Acid, EC 4.2.1.74
   5 CoA + gamma-linolenoyl-CoA + 5 H2O + 5 NAD+ + 2 O2 → 5 acetyl-CoA + 5 H+ + 2 H2O2 + 5 NADH + octanoyl-CoA  (mitochondria)
   Genes: ACADM or ACADS

168. Fatty Acid Beta Oxidation (C18:3->C16:3), Mitochondrial
   CoA + FAD + gamma-linolenoyl-CoA + H2O + NAD+ → acetyl-CoA + FADH2 + H+ + NADH + 4,7,10-Hexadecatrienoyl Coenzyme A  (mitochondria)
   Genes: ACADVL and HADHA and HADHB
   Evidence: PMID 20195903, 20490924, 17143551

169. Fatty Acid Beta Oxidation (C16:3->C16:4), Mitochondrial
   FAD + 4,7,10-Hexadecatrienoyl Coenzyme A → FADH2 + 2,4,7,10-Hexadecatetraenoyl Coenzyme A  (mitochondria)
   Genes: ACADVL
   Evidence: PMID 17374501

170. Fatty Acid Beta Oxidation (C16:4->C16:3), Mitochondrial
   H+ + NADPH + 2,4,7,10-Hexadecatetraenoyl Coenzyme A → NADP+ + 3,7,10-Hexadecatrienoyl Coenzyme A  (mitochondria)
   Genes: DECR1
   Evidence: PMID 7818482

171. Isomerization (C16:3), Mitochondrial
   3,7,10-Hexadecatrienoyl Coenzyme A → 2,7,10-Hexadecatrienoyl Coenzyme A  (mitochondria)
   Genes: ECI1
   Evidence: PMID 15351645

172. Fatty Acid Beta Oxidation (C16:3->C14:2), Mitochondrial
   CoA + H2O + NAD+ + 2,7,10-Hexadecatrienoyl Coenzyme A → acetyl-CoA + H+ + NADH + 5,8-Tetradecadienoyl Coenzyme A  (mitochondria)
   Genes: HADHA and HADHB
   Evidence: PMID 20195903, 20490924, 17143551

173. Fatty Acid Beta Oxidation (C14:2->C12:2), Mitochondrial
   CoA + FAD + H2O + NAD+ + 5,8-Tetradecadienoyl Coenzyme A → acetyl-CoA + FADH2 + H+ + NADH + 3,6-Dodecadienoyl Coenzyme A  (mitochondria)
   Genes: ACADVL and HADHA and HADHB
   Evidence: PMID 20195903, 20490924, 17143551

174. Isomerization (C12:2), Mitochondrial
   3,6-Dodecadienoyl Coenzyme A → 2,6-Dodecadienoyl Coenzyme A  (mitochondria)
   Genes: ECI1
   Evidence: PMID 15351645

175. Fatty Acid Beta Oxidation (C12:2->C10:1), Mitochondrial
   CoA + H2O + NAD+ + 2,6-Dodecadienoyl Coenzyme A → 4-cis-decenoyl-CoA + acetyl-CoA + H+ + NADH  (mitochondria)
   Genes: ECHS1 and HADH and ACAA2
   Evidence: PMID 20195903, 20490924, 17143551

176. Acyl Coenzyme A Oxidase, EC 1.3.3.6
   4-cis-decenoyl-CoA + O2 → 2-trans-4-cis-decadienoyl-CoA + H2O2  (mitochondria)
   Genes: ACOX1
   Evidence: PMID 11356164, 7775433

177. Reduction (C10:2->C10:1), Mitochondrial
   2-trans-4-cis-decadienoyl-CoA + H+ + NADPH → NADP+ + trans-3-decenoyl-CoA  (mitochondria)
   Genes: DECR1
   Evidence: PMID 7818482

178. Beta Oxidation Fatty Acid, EC 4.2.1.74
   (8Z,11Z,14Z,17Z)-eicosatetraenoyl-CoA + CoA + FAD + H2O + NAD+ → (6Z,9Z,12Z,15Z)-octadecatetraenoyl-CoA + acetyl-CoA + FADH2 + H+ + NADH  (mitochondria)
   Genes: ACADM or ACADS

179. Beta Oxidation of Fatty Acid, EC 4.2.1.74
   (6Z,9Z,12Z,15Z)-octadecatetraenoyl-CoA + 5 CoA + FAD + 5 H2O + 5 NAD+ → 5 acetyl-CoA + FADH2 + 5 H+ + 5 NADH + octanoyl-CoA  (mitochondria)
   Genes: ACADM or ACADS

180. Fatty Acid Beta Oxidation (C18:4->C16:4), Mitochondrial
   (6Z,9Z,12Z,15Z)-octadecatetraenoyl-CoA + CoA + FAD + H2O + NAD+ → acetyl-CoA + FADH2 + H+ + NADH + 4,7,10,13-Hexadecatetraenoyl Coenzyme A  (mitochondria)
   Genes: ACADVL and HADHA and HADHB
   Evidence: PMID 20195903, 20490924, 17143551

181. Fatty Acid Beta Oxidation (C16:4->C16:5), Mitochondrial
   FAD + 4,7,10,13-Hexadecatetraenoyl Coenzyme A → FADH2 + 2,4,7,10,13-Hexadecapentaenoyl Coenzyme A  (mitochondria)
   Genes: ACADVL
   Evidence: PMID 17374501

182. Fatty Acid Beta Oxidation (C16:5->C16:4), Mitochondrial
   H+ + NADPH + 2,4,7,10,13-Hexadecapentaenoyl Coenzyme A → NADP+ + 3,7,10,13-Hexadecatetraenoyl Coenzyme A  (mitochondria)
   Genes: DECR1
   Evidence: PMID 7818482

183. Isomerization (C16:4), Mitochondrial
   3,7,10,13-Hexadecatetraenoyl Coenzyme A → 2,7,10,13-Hexadecatetraenoyl Coenzyme A  (mitochondria)
   Genes: ECI1
   Evidence: PMID 15351645

184. Fatty Acid Beta Oxidation (C16:4->C14:3), Mitochondrial
   CoA + H2O + NAD+ + 2,7,10,13-Hexadecatetraenoyl Coenzyme A → acetyl-CoA + H+ + NADH + 5,8,11-Tetradecatrienoyl Coenzyme A  (mitochondria)
   Genes: HADHA and HADHB
   Evidence: PMID 20195903, 20490924, 17143551

185. Beta Oxidation of Long Chain Fatty Acid, EC 4.2.1.74
   (7Z,10Z,13Z,16Z)-docosatetraenoyl-CoA + CoA + FAD + H2O + NAD+ → acetyl-CoA + arachidonyl-CoA + FADH2 + H+ + NADH  (mitochondria)
   Genes: ACADM or ACADS

186. Beta Oxidation of Long Chain Fatty Acid, EC 1.3.99.3
   arachidonyl-CoA + 9 CoA + 5 FAD + 9 H2O + 9 NAD+ → 10 acetyl-CoA + 5 FADH2 + 9 H+ + 9 NADH  (mitochondria)
   Genes: ACADM or ACADS
   Evidence: PMID 2565344, 3035565

187. Beta Oxidation of Long Chain Fatty Acid, EC 4.2.1.74
   (4Z,7Z,10Z,13Z,16Z)-docosapentaenoyl-CoA + CoA + H2O + NAD+ + O2 → (5Z,8Z,11Z,14Z,17Z)-eicosapentaenoyl-CoA + acetyl-CoA + H+ + H2O2 + NADH  (mitochondria)
   Genes: ACADM or ACADS

188. Beta Oxidation of Fatty Acid, EC 4.2.1.74
   (5Z,8Z,11Z,14Z,17Z)-eicosapentaenoyl-CoA + CoA + H2O + NAD+ → (6Z,9Z,12Z,15Z)-octadecatetraenoyl-CoA + acetyl-CoA + H+ + NADH  (mitochondria)
   Genes: ACADM or ACADS

189. Beta Oxidation of Long Chain Fatty Acid, EC 4.2.1.74
   (4Z,7Z,10Z,13Z,16Z,19Z)-docosahexaenoyl-CoA + CoA + H2O + NAD+ → (5Z,8Z,11Z,14Z,17Z)-eicosapentaenoyl-CoA + acetyl-CoA + H+ + NADH  (mitochondria)
   Genes: ACADM or ACADS
   Evidence: PMID 2565344, 3035565

190. Beta Oxidation of Long Chain Fatty Acid, EC 4.2.1.74
   (15Z)-tetracosenoyl-CoA + 3 CoA + 3 H2O + 3 NAD+ + 3 O2 → 3 acetyl-CoA + 3 H+ + 3 H2O2 + 3 NADH + oleoyl-CoA  (peroxisome)
   Genes: (ACAA1 and HSD17B4 and ACOX1) or (ACAA1 and EHHADH and ACOX1)

191. Acetyl Coenzyme A C-Acyltransferase, EC 2.3.1.16
   3-oxo-all-cis-6,9,12,15,18-tetracosapentaenoyl-CoA + CoA + 2 H+ ⇌ acetyl-CoA + (7Z,10Z,13Z,16Z)-docosatetraenoyl-CoA  (peroxisome)
   Genes: ACAA1
   Evidence: PMID 11734209

192. Beta Oxidation of Long Chain Fatty Acid, EC 4.2.1.74
   CoA + H2O + NAD+ + O2 + (7Z,10Z,13Z,16Z)-docosatetraenoyl-CoA → acetyl-CoA + arachidonyl-CoA + H+ + H2O2 + NADH  (peroxisome)
   Genes: (ACAA1 and HSD17B4 and ACOX1) or (ACAA1 and EHHADH and ACOX1)

193. Palmitoyl Coenzyme A:L-Carnitine O-Palmitoyltransferase, EC 2.3.1.21
   arachidonyl-CoA + L-carnitine → CoA + arachidonyl-carnitine  (peroxisome)
   Genes: CPT1A and CPT2
   Evidence: PMID 1735445, 1988962, 2355017, 6361812, 7892212

194. Beta Oxidation of Long Chain Fatty Acid, EC 4.2.1.74
   (9Z,12Z,15Z,18Z)-tetracosatetraenoyl-CoA + CoA + H2O + NAD+ + O2 → acetyl-CoA + H+ + H2O2 + NADH + (7Z,10Z,13Z,16Z)-docosatetraenoyl-CoA  (peroxisome)
   Genes: (ACAA1 and HSD17B4 and ACOX1) or (ACAA1 and EHHADH and ACOX1)

195. Beta Oxidation of Long Chain Fatty Acid, EC 4.2.1.74
   (9Z,12Z,15Z,18Z,21Z)-tetracosapentaenoyl-CoA + CoA + H2O + NAD+ + O2 → acetyl-CoA + H+ + H2O2 + NADH + (7Z,10Z,13Z,16Z,19Z)-docosapentaenoyl-CoA  (peroxisome)
   Genes: (ACAA1 and HSD17B4 and ACOX1) or (ACAA1 and EHHADH and ACOX1)

196. Beta Oxidation of Long Chain Fatty Acid, EC 4.2.1.74
   (6Z,9Z,12Z,15Z,18Z)-tetracosapentaenoyl-CoA + CoA + H2O + NAD+ + O2 → (4Z,7Z,10Z,13Z,16Z)-docosapentaenoyl-CoA + acetyl-CoA + H+ + H2O2 + NADH  (peroxisome)
   Genes: (ACAA1 and HSD17B4 and ACOX1) or (ACAA1 and EHHADH and ACOX1)

197. Beta Oxidation of Long Chain Fatty Acid, EC 4.2.1.74
   (4Z,7Z,10Z,13Z,16Z)-docosapentaenoyl-CoA + CoA + H2O + NAD+ + O2 → acetyl-CoA + H+ + H2O2 + NADH + (5Z,8Z,11Z,14Z,17Z)-eicosapentaenoyl-CoA  (peroxisome)
   Genes: (ACAA1 and HSD17B4 and ACOX1) or (ACAA1 and EHHADH and ACOX1)

198. Beta Oxidation of Long Chain Fatty Acid, EC 4.2.1.74
   CoA + H2O + NAD+ + (5Z,8Z,11Z,14Z,17Z)-eicosapentaenoyl-CoA → acetyl-CoA + H+ + NADH + (6Z,9Z,12Z,15Z)-octadecatetraenoyl-CoA  (peroxisome)
   Genes: (ACAA1 and EHHADH and ACOX1) or (ACAA1 and HSD17B4 and ACOX1)

199. Beta Oxidation of Long Chain Fatty Acid, EC 4.2.1.74
   5 CoA + 5 H2O + 5 NAD+ + O2 + (6Z,9Z,12Z,15Z)-octadecatetraenoyl-CoA → 5 acetyl-CoA + 5 H+ + H2O2 + 5 NADH + octanoyl-CoA  (peroxisome)
   Genes: (ACAA1 and HSD17B4 and ACOX1) or (ACAA1 and EHHADH and ACOX1)

200. Fatty Acid Beta Oxidation (C8->C6), Peroxisomal
   CoA + H2O + NAD+ + O2 + octanoyl-CoA → acetyl-CoA + H+ + H2O2 + hexanoyl-CoA + NADH  (peroxisome)
   Genes: ACAA1 and EHHADH and HSD17B4 and ACOX1
   Evidence: PMID 11411544

201. Fatty Acid Beta Oxidation (C6->C4), Peroxisomal
   CoA + H2O + hexanoyl-CoA + NAD+ + O2 → acetyl-CoA + butyryl-CoA + H+ + H2O2 + NADH  (peroxisome)
   Genes: ACAA1 and EHHADH and HSD17B4 and ACOX1
   Evidence: PMID 11356164

202. Acylcoa Hydrolase, Peroxisome
   H2O + hexanoyl-CoA → CoA + H+ + Hexanoate (N-C6:0)  (peroxisome) Closed in the default model.

203. Fatty Acid Beta Oxidation (C18:4->C16:4), Peroxisomal
   CoA + H2O + NAD+ + O2 + (6Z,9Z,12Z,15Z)-octadecatetraenoyl-CoA → acetyl-CoA + H+ + H2O2 + NADH + 4,7,10,13-Hexadecatetraenoyl Coenzyme A  (peroxisome)
   Genes: ACAA1 and EHHADH and HSD17B4 and ACOX1
   Evidence: PMID 20558530

204. Fatty Acid Beta Oxidation (C16:4->C16:5), Peroxisomal
   O2 + 4,7,10,13-Hexadecatetraenoyl Coenzyme A → H2O2 + 2,4,7,10,13-Hexadecapentaenoyl Coenzyme A  (peroxisome)
   Genes: ACOX1
   Evidence: PMID 18536048, 17458872

205. Fatty Acid Beta Oxidation (C16:5->C16:4), Peroxisomal
   H+ + NADPH + 2,4,7,10,13-Hexadecapentaenoyl Coenzyme A → NADP+ + 3,7,10,13-Hexadecatetraenoyl Coenzyme A  (peroxisome)
   Genes: DECR2
   Evidence: PMID 11514237

206. Isomerization (C16:4), Peroxisomal
   3,7,10,13-Hexadecatetraenoyl Coenzyme A → 2,7,10,13-Hexadecatetraenoyl Coenzyme A  (peroxisome)
   Genes: EHHADH or ECI2
   Evidence: PMID 1495956, 2303409, 10419495, 3582650

207. Fatty Acid Beta Oxidation (C16:4->C14:3), Peroxisomal
   CoA + H2O + NAD+ + 2,7,10,13-Hexadecatetraenoyl Coenzyme A → acetyl-CoA + H+ + NADH + 5,8,11-Tetradecatrienoyl Coenzyme A  (peroxisome)
   Genes: ACAA1 and EHHADH and HSD17B4
   Evidence: PMID 7876265, 20558530

208. Fatty Acid Beta Oxidation (C14:3->C12:3), Peroxisomal
   CoA + H2O + NAD+ + O2 + 5,8,11-Tetradecatrienoyl Coenzyme A → acetyl-CoA + H+ + H2O2 + NADH + 3,6,9-Dodecatrienoyl Coenzyme A  (peroxisome)
   Genes: ACAA1 and EHHADH and HSD17B4 and ACOX1
   Evidence: PMID 20558530

209. Isomerization (C12:3), Peroxisomal
   3,6,9-Dodecatrienoyl Coenzyme A → 2,6,9-Dodecatrienoyl Coenzyme A  (peroxisome)
   Genes: EHHADH or ECI2
   Evidence: PMID 1495956, 2303409, 10419495, 3582650

210. Fatty Acid Beta Oxidation (C12:3->C10:2), Peroxisomal
   CoA + H2O + NAD+ + 2,6,9-Dodecatrienoyl Coenzyme A → acetyl-CoA + H+ + NADH + 4,7-Decadienoyl Coenzyme A  (peroxisome)
   Genes: ACAA1 and EHHADH and HSD17B4
   Evidence: PMID 20558530, 20064629

211. Fatty Acid Beta Oxidation (C10:2->C10:3), Peroxisomal
   O2 + 4,7-Decadienoyl Coenzyme A → H2O2 + 2,4,7-Decatrienoyl Coenzyme A  (peroxisome)
   Genes: ACOX1
   Evidence: PMID 18536048, 17458872

212. Fatty Acid Beta Oxidation (C10:3->C10:2), Peroxisomal
   H+ + NADPH + 2,4,7-Decatrienoyl Coenzyme A → NADP+ + 3,7-Decadienoyl Coenzyme A  (peroxisome)
   Genes: DECR2
   Evidence: PMID 11514237

213. Isomerization (C10:2), Peroxisomal
   3,7-Decadienoyl Coenzyme A → 2,7-Decadienoyl Coenzyme A  (peroxisome)
   Genes: EHHADH or ECI2
   Evidence: PMID 1495956, 2303409, 10419495, 3582650

214. Fatty Acid Beta Oxidation (C10:2->C8:1), Peroxisomal
   CoA + H2O + NAD+ + 2,7-Decadienoyl Coenzyme A → acetyl-CoA + H+ + NADH + 5-Octenoyl Coenzyme A  (peroxisome)
   Genes: ACAA1 and EHHADH and HSD17B4
   Evidence: PMID 20558530

215. Fatty Acid Beta Oxidation (C8:1->C6:1), Peroxisomal
   CoA + H2O + NAD+ + O2 + 5-Octenoyl Coenzyme A → acetyl-CoA + H+ + H2O2 + NADH + 3-Hexenoyl Coenzyme A  (peroxisome)
   Genes: ACAA1 and EHHADH and HSD17B4 and ACOX1
   Evidence: PMID 20558530

216. Isomerization (C6:1), Peroxisomal
   3-Hexenoyl Coenzyme A → (2E)-hexenoyl-CoA  (peroxisome)
   Genes: EHHADH or ECI2
   Evidence: PMID 1495956, 2303409, 10419495, 3582650

217. Fatty Acid Beta Oxidation (C6:1->C4:0), Peroxisomal
   (2E)-hexenoyl-CoA + CoA + H2O + NAD+ → acetyl-CoA + butyryl-CoA + H+ + NADH  (peroxisome)
   Genes: ACAA1 and EHHADH and HSD17B4
   Evidence: PMID 20064629

218. Fatty Acid Beta Oxidation (C22:5->C22:6), Peroxisomal
   (4Z,7Z,10Z,13Z,16Z)-docosapentaenoyl-CoA + O2 → H2O2 + 2,4,7,10,13,16-Docosahexenoyl Coenzyme A  (peroxisome)
   Genes: ACOX1
   Evidence: PMID 18536048, 17458872

219. Fatty Acid Beta Oxidation (C22:6->C22:5), Peroxisomal
   H+ + NADPH + 2,4,7,10,13,16-Docosahexenoyl Coenzyme A → NADP+ + 3,7,10,13,16-Docosapentenoyl Coenzyme A  (peroxisome)
   Genes: DECR2
   Evidence: PMID 11514237

220. Isomerization (C22:5), Peroxisomal
   3,7,10,13,16-Docosapentenoyl Coenzyme A → 2,7,10,13,16-Docosapentenoyl Coenzyme A  (peroxisome)
   Genes: EHHADH or ECI2
   Evidence: PMID 1495956, 2303409, 10419495, 3582650

221. Fatty Acid Beta Oxidation (C22:5->C20:4), Peroxisomal
   CoA + H2O + NAD+ + 2,7,10,13,16-Docosapentenoyl Coenzyme A → acetyl-CoA + H+ + NADH + 5,8,11,14-Eicosatetraenoyl Coenzyme A  (peroxisome)
   Genes: ACAA1 and EHHADH and HSD17B4
   Evidence: PMID 20064629

222. Fatty Acid Beta Oxidation (C20:4->C20:5), Peroxisomal
   O2 + 5,8,11,14-Eicosatetraenoyl Coenzyme A → H2O2 + 2,5,8,11,14-Eicosapentaenoyl Coenzyme A  (peroxisome)
   Genes: ACOX1
   Evidence: PMID 18536048, 17458872

223. Fatty Acid Beta Oxidation (C20:5->C18:4), Peroxisomal
   CoA + H2O + NAD+ + 2,5,8,11,14-Eicosapentaenoyl Coenzyme A → acetyl-CoA + H+ + NADH + 3,6,9,12-Octadecatetraenoyl Coenzyme A  (peroxisome)
   Genes: ACAA1 and EHHADH and HSD17B4
   Evidence: PMID 20064629

224. Isomerization (C18:4), Peroxisomal
   3,6,9,12-Octadecatetraenoyl Coenzyme A → 2,6,9,12-Octadecatetraenoyl Coenzyme A  (peroxisome)
   Genes: EHHADH or ECI2
   Evidence: PMID 1495956, 2303409, 10419495, 3582650

225. Fatty Acid Beta Oxidation (C18:4->C16:3), Peroxisomal
   CoA + H2O + NAD+ + 2,6,9,12-Octadecatetraenoyl Coenzyme A → acetyl-CoA + H+ + NADH + 4,7,10-Hexadecatrienoyl Coenzyme A  (peroxisome)
   Genes: ACAA1 and EHHADH and HSD17B4
   Evidence: PMID 20064629

226. Fatty Acid Beta Oxidation (C16:3->C16:4), Peroxisomal
   O2 + 4,7,10-Hexadecatrienoyl Coenzyme A → H2O2 + 2,4,7,10-Hexadecatetraenoyl Coenzyme A  (peroxisome)
   Genes: ACOX1
   Evidence: PMID 18536048, 17458872

227. Fatty Acid Beta Oxidation (C16:4->C16:3), Peroxisomal
   H+ + NADPH + 2,4,7,10-Hexadecatetraenoyl Coenzyme A → NADP+ + 3,7,10-Hexadecatrienoyl Coenzyme A  (peroxisome)
   Genes: DECR2
   Evidence: PMID 11514237

228. Isomerization (C16:3), Peroxisomal
   3,7,10-Hexadecatrienoyl Coenzyme A → 2,7,10-Hexadecatrienoyl Coenzyme A  (peroxisome)
   Genes: EHHADH or ECI2
   Evidence: PMID 1495956, 2303409, 10419495, 3582650

229. Fatty Acid Beta Oxidation (C16:3->C14:2), Peroxisomal
   CoA + H2O + NAD+ + 2,7,10-Hexadecatrienoyl Coenzyme A → acetyl-CoA + H+ + NADH + 5,8-Tetradecadienoyl Coenzyme A  (peroxisome)
   Genes: ACAA1 and EHHADH and HSD17B4
   Evidence: PMID 20558530

230. Fatty Acid Beta Oxidation (C14:2->C12:2), Peroxisomal
   CoA + H2O + NAD+ + O2 + 5,8-Tetradecadienoyl Coenzyme A → acetyl-CoA + H+ + H2O2 + NADH + 3,6-Dodecadienoyl Coenzyme A  (peroxisome)
   Genes: ACAA1 and EHHADH and HSD17B4 and ACOX1
   Evidence: PMID 20558530

231. Isomerization (C12:2), Peroxisomal
   3,6-Dodecadienoyl Coenzyme A → 2,6-Dodecadienoyl Coenzyme A  (peroxisome)
   Genes: EHHADH or ECI2
   Evidence: PMID 1495956, 2303409, 10419495, 3582650

232. Fatty Acid Beta Oxidation (C12:2->C10:1), Peroxisomal
   CoA + H2O + NAD+ + 2,6-Dodecadienoyl Coenzyme A → 4-cis-decenoyl-CoA + acetyl-CoA + H+ + NADH  (peroxisome)
   Genes: ACAA1 and EHHADH and HSD17B4
   Evidence: PMID 20558530

233. RE1519X, EC 1.3.99.13
   4-cis-decenoyl-CoA + FAD → 2-trans-4-cis-decadienoyl-CoA + FADH2  (peroxisome)
   Genes: ACOX3 or ACOX1
   Evidence: PMID 10407780, 11356167, 8973539

234. Fatty Acid Beta Oxidation (C10:2->C10:1), Peroxisomal
   2-trans-4-cis-decadienoyl-CoA + H+ + NADPH → NADP+ + trans-3-decenoyl-CoA  (peroxisome)
   Genes: DECR2
   Evidence: PMID 11514237

235. Fatty Acid Beta Oxidation (C10:1->C10:2), Peroxisomal
   4-cis-decenoyl-CoA + O2 → 2-trans-4-cis-decadienoyl-CoA + H2O2  (peroxisome)
   Genes: ACOX1
   Evidence: PMID 18536048, 17458872

236. Beta Oxidation of Long Chain Fatty Acid, EC 4.2.1.74
   (6Z,9Z,12Z,15Z,18Z,21Z)-tetracosahexaenoyl-CoA + CoA + H2O + NAD+ + O2 → (4Z,7Z,10Z,13Z,16Z,19Z)-docosahexaenoyl-CoA + acetyl-CoA + H+ + H2O2 + NADH  (peroxisome)
   Genes: (ACAA1 and HSD17B4 and ACOX1) or (ACAA1 and EHHADH and ACOX1)

237. Beta Oxidation of Long Chain Fatty Acid, EC 4.2.1.74
   (4Z,7Z,10Z,13Z,16Z,19Z)-docosahexaenoyl-CoA + CoA + H2O + NAD+ → acetyl-CoA + H+ + NADH + (5Z,8Z,11Z,14Z,17Z)-eicosapentaenoyl-CoA  (peroxisome)
   Genes: (ACAA1 and HSD17B4 and ACOX1) or (ACAA1 and EHHADH and ACOX1)

238. Beta Oxidation of Long Chain Fatty Acid, EC 4.2.1.74
   CoA + H2O + hexacosanoyl-CoA + NAD+ + O2 → acetyl-CoA + H+ + H2O2 + NADH + tetracosanoyl-CoA  (peroxisome)
   Genes: (ACAA1 and HSD17B4 and ACOX1) or (ACAA1 and EHHADH and ACOX1)

239. Beta Oxidation of Long Chain Fatty Acid, EC 4.2.1.74
   2 CoA + 2 H2O + 2 NAD+ + 2 O2 + tetracosanoyl-CoA → 2 acetyl-CoA + eicosanoyl-CoA + 2 H+ + 2 H2O2 + 2 NADH  (peroxisome)
   Genes: (ACAA1 and HSD17B4 and ACOX1) or (ACAA1 and EHHADH and ACOX1)

240. Beta Oxidation of Long Chain Fatty Acid, EC 4.2.1.74
   CoA + eicosanoyl-CoA + H2O + NAD+ + O2 → acetyl-CoA + H+ + H2O2 + NADH + stearoyl-CoA  (peroxisome)
   Genes: (ACAA1 and HSD17B4 and ACOX1) or (ACAA1 and EHHADH and ACOX1)

241. Beta Oxidation of Long Chain Fatty Acid, EC 2.3.1.16
   CoA + H2O + NAD+ + O2 + stearoyl-CoA → acetyl-CoA + H+ + H2O2 + NADH + palmitoyl-CoA  (peroxisome)
   Genes: (ACAA1 and HSD17B4 and ACOX1) or (ACAA1 and EHHADH and ACOX1)

242. Beta Oxidation of Long Chain Fatty Acid, EC 4.2.1.74
   4 CoA + 4 H2O + 4 NAD+ + 4 O2 + palmitoyl-CoA → 4 acetyl-CoA + 4 H+ + 4 H2O2 + 4 NADH + octanoyl-CoA  (peroxisome)
   Genes: (ACAA1 and HSD17B4 and ACOX1) or (ACAA1 and EHHADH and ACOX1)

243. Palmitoyl Coenzyme A:L-Carnitine O-Palmitoyltransferase, EC 2.3.1.21
   L-carnitine + palmitoyl-CoA ⇌ CoA + L-palmitoylcarnitine  (peroxisome)
   Genes: CPT1A and CPT2
   Evidence: PMID 1735445, 1988962, 2355017, 6361812, 7892212

244. Fatty Acid Beta Oxidation (C16->C14), Peroxisomal
   CoA + H2O + NAD+ + O2 + palmitoyl-CoA → acetyl-CoA + H+ + H2O2 + myristoyl-CoA + NADH  (peroxisome)
   Genes: ACAA1 and EHHADH and HSD17B4 and ACOX1
   Evidence: PMID 11411544, 7876265

245. Fatty Acid Beta Oxidation (C14->C12), Peroxisomal
   CoA + H2O + myristoyl-CoA + NAD+ + O2 → acetyl-CoA + H+ + H2O2 + lauroyl-CoA + NADH  (peroxisome)
   Genes: ACAA1 and EHHADH and HSD17B4 and ACOX1
   Evidence: PMID 11411544

246. Fatty Acid Beta Oxidation (C12->C10), Peroxisomal
   CoA + H2O + lauroyl-CoA + NAD+ + O2 → acetyl-CoA + decanoyl-CoA + H+ + H2O2 + NADH  (peroxisome)
   Genes: ACAA1 and EHHADH and HSD17B4 and ACOX1
   Evidence: PMID 11411544

247. Fatty Acid Beta Oxidation (C10->C8), Peroxisomal
   CoA + decanoyl-CoA + H2O + NAD+ + O2 → acetyl-CoA + H+ + H2O2 + NADH + octanoyl-CoA  (peroxisome)
   Genes: ACAA1 and EHHADH and HSD17B4 and ACOX1
   Evidence: PMID 11411544

248. Fatty Acid Beta Oxidation (C24->C22), Peroxisomal
   CoA + H2O + NAD+ + O2 + tetracosanoyl-CoA → acetyl-CoA + docosanoyl-CoA + H+ + H2O2 + NADH  (peroxisome)
   Genes: ACAA1 and EHHADH and HSD17B4 and ACOX1
   Evidence: PMID 2117919

249. Fatty Acid Beta Oxidation (C22->C20), Peroxisomal
   CoA + docosanoyl-CoA + H2O + NAD+ + O2 → acetyl-CoA + eicosanoyl-CoA + H+ + H2O2 + NADH  (peroxisome)
   Genes: ACAA1 and EHHADH and HSD17B4 and ACOX1
   Evidence: PMID 11124748

250. Heptadecanoate Transport into the Mitochondria, EC 1.1.1.88
   heptadecanoylcarnitine [cytosol] ⇌ heptadecanoylcarnitine [mitochondria]
   Genes: SLC25A20
   Evidence: PMID 14598172

251. Lecithin-Cholesterol Acyltransferase, EC 2.3.1.43
   cholesterol + PC-LD pool → cholesterol-ester pool + 2-lysolecithin pool  (extracellular)
   Genes: LCAT
   Evidence: PMID 11435418, 11966470

252. Transport into the Mitochondria (Carnitine), EC 4.4.1.5
   (6Z,9Z)-octadecadienoylcarnitine [cytosol] ⇌ (6Z,9Z)-octadecadienoylcarnitine [mitochondria]
   Genes: SLC25A20

253. Transport into the Mitochondria (Carnitine)
   linoleic-carnitine [cytosol] ⇌ linoleic-carnitine [mitochondria]
   Genes: SLC25A20

254. Transport into the Mitochondria (Carnitine)
   gamma-linolenoylcarnitine [cytosol] ⇌ gamma-linolenoylcarnitine [mitochondria]
   Genes: SLC25A20

255. Transport into the Cytosol from Peroxisome (Carnitine)
   O-propanoylcarnitine [peroxisome] → O-propanoylcarnitine [cytosol]
   Evidence: PMID 7654220 Closed in the default model.

256. Transport into the Mitochondria from Cytosol (Carnitine)
   O-propanoylcarnitine [cytosol] ⇌ O-propanoylcarnitine [mitochondria]
   Genes: SLC25A20
   Evidence: PMID 7654220

257. Pentadecanoate Transport into the Mitochondria, EC 4.2.1.17
   pentadecanoylcarnitine [cytosol] ⇌ pentadecanoylcarnitine [mitochondria]
   Genes: SLC25A20
   Evidence: PMID 14598172

258. Transport into the Mitochondria (Carnitine), EC 2.4.99.7
   (6Z,9Z,12Z,15Z)-octadecatetraenoylcarnitine [cytosol] ⇌ (6Z,9Z,12Z,15Z)-octadecatetraenoylcarnitine [mitochondria]
   Genes: SLC25A20

259. Transport into the Mitochondria (Carnitine)
   (9Z,12Z,15Z,18Z,21Z)-tetracosapentaenoylcarnitine [cytosol] ⇌ (9Z,12Z,15Z,18Z,21Z)-tetracosapentaenoylcarnitine [mitochondria]
   Genes: SLC25A20

260. Transport into the Mitochondria (Carnitine), EC 3.6.1.15
   (6Z,9Z,12Z,15Z,18Z)-tetracosapentaenoylcarnitine [cytosol] ⇌ (6Z,9Z,12Z,15Z,18Z)-tetracosapentaenoylcarnitine [mitochondria]
   Genes: SLC25A20

261. Transport into the Mitochondria (Carnitine)
   (9Z,12Z,15Z,18Z)-tetracosatetraenoylcarnitine [cytosol] ⇌ (9Z,12Z,15Z,18Z)-tetracosatetraenoylcarnitine [mitochondria]
   Genes: SLC25A20

262. Transport into the Mitochondria (Carnitine), EC 1.11.1.7
   (5Z,8Z,11Z,14Z,17Z)-eicosapentaenoylcarnitine [cytosol] ⇌ (5Z,8Z,11Z,14Z,17Z)-eicosapentaenoylcarnitine [mitochondria]
   Genes: SLC25A20

263. Transport into the Mitochondria (Carnitine), EC 2.7.1.28
   tetradecenoylcarnitine(5) [cytosol] ⇌ tetradecenoylcarnitine(5) [mitochondria]
   Genes: SLC25A20

264. Palmitoyl Coenzyme A:L-Carnitine O-Palmitoyltransferase, EC 2.3.1.21
   L-carnitine + linoleoyl-CoA → CoA + linoleic-carnitine  (peroxisome)
   Genes: CPT1A and CPT2
   Evidence: PMID 1735445, 1988962, 2355017, 6361812, 7892212

265. Long-Chain-Fatty-Acid---Coa Ligase, EC 6.2.1.3
   ATP + CoA + palmitolate → AMP + PPi + (2E)-hexadecenoyl-CoA  (endoplasmic reticulum)
   Genes: ACSL4 or ACSL3 or ACSBG2 or SLC27A2 or ACSL1 or ACSL6 or ACSL5
   Evidence: PMID 8584017

266. Long-Chain-Fatty-Acid---Coa Ligase, EC 6.2.1.3
   ATP + CoA + palmitolate → AMP + PPi + (2E)-hexadecenoyl-CoA  (cytosol)
   Genes: ACSL4 or ACSL3 or ACSBG2 or SLC27A2 or ACSL1 or ACSL6 or ACSL5
   Evidence: PMID 8584017

267. Long-Chain-Fatty-Acid---Coa Ligase, EC 6.2.1.3
   ATP + CoA + 8 H+ + stearidonic acid → AMP + PPi + stearoyl-CoA  (endoplasmic reticulum)
   Genes: ACSL4 or ACSL3 or ACSBG2 or SLC27A2 or ACSL1 or ACSL6 or ACSL5
   Evidence: PMID 8584017

268. Long-Chain-Fatty-Acid---Coa Ligase, EC 6.2.1.3
   ATP + CoA + linolenate → AMP + gamma-linolenoyl-CoA + PPi  (endoplasmic reticulum)
   Genes: ACSL4 or ACSL3 or ACSBG2 or SLC27A2 or ACSL1 or ACSL6 or ACSL5
   Evidence: PMID 8584017

269. Long-Chain-Acyl Coenzyme A Dehydrogenase, EC 2.3.1.86
   3-oxooleoyl-CoA + CoA → acetyl-CoA + palmitoleoyl-CoA  (mitochondria)
   Genes: (HADHB and ACAA2) or (ACAA1 and HADHB)

270. RE1516X, EC 1.3.99.13
   FAD + linoleoyl-CoA ⇌ FADH2 + trans,cis,cis-2,9,12-octadecatrienoyl-CoA  (peroxisome)
   Genes: ACOX3 or ACOX1
   Evidence: PMID 10407780, 11356167, 8973539

271. RE1517X, EC 1.3.99.13
   cis,cis-palmito-7,10-dienoyl-CoA + FAD ⇌ FADH2 + trans,cis,cis-2,7,10-hexadecatrienoyl-CoA  (peroxisome)
   Genes: ACOX3 or ACOX1
   Evidence: PMID 10407780, 11356167, 8973539

272. RE1518X, EC 1.3.99.13
   cis,cis-myristo-5,8-dienoyl-CoA + FAD ⇌ FADH2 + trans-2-cis,cis-5,8-tetradecatrienoyl-CoA  (peroxisome)
   Genes: ACOX3 or ACOX1
   Evidence: PMID 10407780, 11356167, 8973539

273. Long-Chain-Fatty-Acid- Coenzyme A Ligase, EC 6.2.1.3
   ATP + CoA + palmitolate → AMP + palmitoleoyl-CoA + PPi  (mitochondria)
   Genes: ACSL4 or ACSL3 or ACSL1 or ACSL6 or ACSL5
   Evidence: PMID 10479480, 9784915

274. RE2913X, EC 1.3.99.3
   FAD + palmitoleoyl-CoA ⇌ FADH2 + trans,cis-hexadeca-2,9-dienoyl-CoA  (peroxisome)
   Genes: ACOX3 or ACOX1
   Evidence: PMID 1047780, 11135616, 8973539

275. RE2914X, EC 1.3.99.3
   (7Z)-tetradecenoyl-CoA + FAD ⇌ FADH2 + trans,cis-myristo-2,7-dienoyl-CoA  (peroxisome)
   Genes: ACOX3 or ACOX1
   Evidence: PMID 1047780, 11135616, 8973539

276. Acyl Coenzyme A Oxidase, EC 1.3.3.6
   cis,cis-myristo-5,8-dienoyl-CoA + O2 → H2O2 + trans-2-cis,cis-5,8-tetradecatrienoyl-CoA  (mitochondria)
   Genes: ACOX1
   Evidence: PMID 10407780, 7775433

277. Dodecenoyl Coenzyme A Isomerase, EC 5.3.3.8
   trans-2-cis,cis-5,8-tetradecatrienoyl-CoA ⇌ (3E,5Z,8Z)-Tetradecatrienoyl Coenzyme A  (mitochondria)
   Genes: EHHADH or ECI1 or ECI2
   Evidence: PMID 10407780, 7775433

278. RE3000M, EC 2.3.1.16
   (3E,5Z,8Z)-Tetradecatrienoyl Coenzyme A ⇌ Trans-2-Cis,Cis-4,8-Tetradecatrienoyl Coenzyme A  (mitochondria)
   Genes: ECH1
   Evidence: PMID 10407780, 7775433

279. 2,4-Dienoyl Coenzyme A Reductase (NADPH), EC 1.3.1.34
   H+ + NADPH + Trans-2-Cis,Cis-4,8-Tetradecatrienoyl Coenzyme A ⇌ NADP+ + Trans-3-Cis-8-Tetradecadienoyl Coenzyme A  (mitochondria)
   Genes: DECR1
   Evidence: PMID 10407780, 7775433

280. Dodecenoyl Coenzyme A Isomerase, EC 5.3.3.8
   Trans-2-Cis-8-Tetradecadienoyl Coenzyme A ⇌ Trans-3-Cis-8-Tetradecadienoyl Coenzyme A  (mitochondria)
   Genes: EHHADH or ECI1 or ECI2
   Evidence: PMID 10407780, 7775433

281. Enoyl Coenzyme A Hydratase, EC 4.2.1.17
   H2O + Trans-2-Cis-8-Tetradecadienoyl Coenzyme A ⇌ (3S)-3-Hydroxy-Cis-8-Tetradecenoyl Coenzyme A  (mitochondria)
   Genes: HADHA or EHHADH or ECHS1 or HADHB
   Evidence: PMID 10407780, 7775433

282. 3-Hydroxyacyl Coenzyme A Dehydrogenase, EC 1.1.1.35
   NAD+ + (3S)-3-Hydroxy-Cis-8-Tetradecenoyl Coenzyme A ⇌ H+ + NADH + 3-Oxo-Cis-8-Tetradecenoyl Coenzyme A  (mitochondria)
   Genes: HSD17B10 or EHHADH or HSD17B4 or HADH
   Evidence: PMID 10407780, 7775433

283. Phytanate- Coenzyme A Ligase, EC 6.2.1.24
   ATP + CoA + phytanic acid ⇌ AMP + PPi + 3(S)-Phytanoyl Coenzyme A  (peroxisome)
   Genes: SLC27A2
   Evidence: PMID 11356164

284. Phytanoyl Coenzyme A Dioxygenase, EC 1.14.11.18
   AKG + O2 + 3(S)-Phytanoyl Coenzyme A → CO2 + succinate + 3(S)-2-Hydroxyphytanoyl Coenzyme A  (peroxisome)
   Genes: PHYH
   Evidence: PMID 8954107

285. RE3072X, EC 1.2.1.3
   3(S)-2-Hydroxyphytanoyl Coenzyme A ⇌ 2(S)-pristanal + formyl-CoA  (peroxisome)
   Genes: HACL1
   Evidence: PMID 10468558

286. Long-Chain-Aldehyde Dehydrogenase, EC 1.2.1.48
   2(S)-pristanal + H2O + NAD+ ⇌ 2 H+ + NADH + pristanic acid  (peroxisome)
   Evidence: PMID 11356164, 9662422

287. Long-Chain-Fatty-Acid- Coenzyme A Ligase, EC 6.2.1.3
   ATP + CoA + pristanic acid ⇌ (2S)-pristanoyl-CoA + AMP + PPi  (peroxisome)
   Genes: ACSL4 or ACSL3 or SLC27A2 or ACSL1 or ACSL6 or ACSL5
   Evidence: PMID 11060359, 11356164

288. Fatty Acid Activation (C15), Peroxisomal
   ATP + CoA + pristanic acid → AMP + PPi + Pristanoyl Coenzyme A  (peroxisome)
   Genes: SLC27A2
   Evidence: PMID 11591435, 10198260

289. Peroxisomal Lumped Long Chain Fatty Acid Oxidation, EC 3.1.4.17
   3 CoA + 3 H2O + 3 NAD+ + 2 O2 + Pristanoyl Coenzyme A → acetyl-CoA + 5 H+ + 2 H2O2 + 3 NADH + 2 propanoyl-CoA + 4,8-Dimethylnonanoyl Coenzyme A  (peroxisome)
   Genes: ACAA1 and ACOX3 and EHHADH and HSD17B4
   Evidence: PMID 11591435, 12814641, 15599942, 1679347, 7487879, 8188243

290. Carnitine Dimethyl Nonanoyl Transferase, Revsible, Peroxisomal, EC 2.3.1.7
   L-carnitine + 4,8-Dimethylnonanoyl Coenzyme A ⇌ CoA + 4,8-dimethylnonanoylcarnitine  (peroxisome)
   Genes: CROT or CRAT
   Evidence: PMID 15464416, 7829107

291. Peroxisomal Acyl Coenzyme A Thioesterase
   H2O + Pristanoyl Coenzyme A → CoA + H+ + pristanic acid  (peroxisome)
   Genes: ACOT2
   Evidence: PMID 10944470

292. Fatty Acid Beta Oxidation (C15Br->C13Br), Peroxisomal
   CoA + H2O + NAD+ + O2 + Pristanoyl Coenzyme A → 4,8,12-trimethyltridecanoyl-CoA + H+ + H2O2 + NADH + propanoyl-CoA  (peroxisome)
   Genes: ACAA1 and ACOX3 and EHHADH and HSD17B4
   Evidence: PMID 11591435

293. Fatty Acid Beta Oxidation (C13Br->C11Br), Peroxisomal
   4,8,12-trimethyltridecanoyl-CoA + CoA + H2O + NAD+ + O2 → acetyl-CoA + H+ + H2O2 + NADH + 2,6,10-Trimethyl Undecanoyl Coenzyme A  (peroxisome)
   Genes: ACAA1 and ACOX3 and EHHADH and HSD17B4
   Evidence: PMID 11591435

294. Fatty Acid Beta Oxidation (C11Br->C9Br), Peroxisomal
   CoA + H2O + NAD+ + O2 + 2,6,10-Trimethyl Undecanoyl Coenzyme A → H+ + H2O2 + NADH + propanoyl-CoA + 4,8-Dimethylnonanoyl Coenzyme A  (peroxisome)
   Genes: ACAA1 and ACOX3 and EHHADH and HSD17B4
   Evidence: PMID 11591435

295. RE3110R, EC 3.3.2.9
   (6Z,9Z,12Z,15Z)-octadecatetraenoyl-CoA + H+ + malonyl-CoA → CO2 + CoA + 3-keto-eicosa-8,11,14,17-all-cis-tetraenoyl-CoA  (endoplasmic reticulum)
   Genes: ELOVL5 or ELOVL1 or ELOVL6 or ELOVL2
   Evidence: PMID 10970790

296. RE3112R, EC 3.1.3.59
   H+ + NADPH + 3-keto-eicosa-8,11,14,17-all-cis-tetraenoyl-CoA ⇌ NADP+ + 3(S)-hydroxy-all-cis-8,11,14,17-eicosatetraenoyl-CoA  (endoplasmic reticulum)
   Genes: ELOVL1
   Evidence: PMID 10970790

297. RE3113R
   3(S)-hydroxy-all-cis-8,11,14,17-eicosatetraenoyl-CoA ⇌ H2O + eicosa-(2E,8Z,11Z,14Z,17Z)-pentaenoyl-CoA  (endoplasmic reticulum)
   Genes: ELOVL1
   Evidence: PMID 10970790

298. RE3106R
   H+ + NADPH + eicosa-(2E,8Z,11Z,14Z,17Z)-pentaenoyl-CoA ⇌ (8Z,11Z,14Z,17Z)-eicosatetraenoyl-CoA + NADP+  (endoplasmic reticulum)
   Genes: ELOVL1
   Evidence: PMID 10970790

299. RE3170R
   (8Z,11Z,14Z,17Z)-eicosatetraenoyl-CoA + H+ + malonyl-CoA → CO2 + CoA + 3-oxo-docosa-10,13,16,19-all-cis-tetraenoyl-CoA  (endoplasmic reticulum)
   Genes: ELOVL5 or ELOVL1 or ELOVL6 or ELOVL2
   Evidence: PMID 10970790

300. RE3171R, EC 6.2.1.3
   H+ + NADPH + 3-oxo-docosa-10,13,16,19-all-cis-tetraenoyl-CoA ⇌ NADP+ + 3(S)-hydroxy-docosa-10,13,16,19-all-cis-tetraenoyl-CoA  (endoplasmic reticulum)
   Genes: ELOVL1
   Evidence: PMID 10970790

301. RE3172R
   3(S)-hydroxy-docosa-10,13,16,19-all-cis-tetraenoyl-CoA ⇌ H2O + trans,cis,cis,cis,cis-2,10,13,16,19-docosapentaenoyl-CoA  (endoplasmic reticulum)
   Genes: ELOVL1
   Evidence: PMID 10970790

302. RE3169R, EC 1.1.1.35
   H+ + NADPH + trans,cis,cis,cis,cis-2,10,13,16,19-docosapentaenoyl-CoA ⇌ 10,13,16,19-docosatetraenoyl-CoA + NADP+  (endoplasmic reticulum)
   Genes: ELOVL1
   Evidence: PMID 10970790

303. RE3174R
   10,13,16,19-docosatetraenoyl-CoA + H+ + malonyl-CoA → CO2 + CoA + 3-oxo-tetracosa-12,15,18,21-all-cis-tetraenoyl-CoA  (endoplasmic reticulum)
   Genes: ELOVL5 or ELOVL1 or ELOVL6 or ELOVL2
   Evidence: PMID 10970790

304. RE3175R
   H+ + NADPH + 3-oxo-tetracosa-12,15,18,21-all-cis-tetraenoyl-CoA ⇌ NADP+ + 3(S)-hydroxy-tetracosa-12,15,18,21-all-cis-tetraenoyl-CoA  (endoplasmic reticulum)
   Genes: ELOVL1
   Evidence: PMID 10970790

305. RE3176R
   3(S)-hydroxy-tetracosa-12,15,18,21-all-cis-tetraenoyl-CoA ⇌ H2O + trans,cis,cis,cis,cis-2,12,15,18,21-tetracosapentaenoyl-CoA  (endoplasmic reticulum)
   Genes: ELOVL1
   Evidence: PMID 10970790

306. RE3173R
   H+ + NADPH + trans,cis,cis,cis,cis-2,12,15,18,21-tetracosapentaenoyl-CoA ⇌ 12,15,18,21-tetracosatetraenoyl-CoA + NADP+  (endoplasmic reticulum)
   Genes: ELOVL1
   Evidence: PMID 10970790